One subsystem of Lactobacillus salivarius strain KLA002 (Tjmoutinho/Lactobacillus), a genome-scale metabolic model of Ligilactobacillus salivarius: 4 reactions and 5 genes.
The model file names no subsystems; reactions are grouped by the subsystem or pathway that their identifiers have in BiGG, VMH, KEGG or MetaCyc, so a group may be only a fragment of its pathway.

1. L-cysteinylglycine dipeptidase, EC 3.4.11.1, 3.4.11.2, 3.4.11.23
   H2O + Cys-Gly <=> Glycine + L-Cysteine  (cytosol)
   Genes: 1624__SBML_DOTTSBML_DOT__peg_._97 or 1624__SBML_DOTTSBML_DOT__peg_._2019

2. L-Glutamate:L-cysteine gamma-ligase (ADP-forming), EC 6.3.2.2
   ATP + L-Glutamate + L-Cysteine => ADP + Phosphate + H+ + gamma-Glutamylcysteine  (cytosol)
   Genes: 1624__SBML_DOTTSBML_DOT__peg_._1200

3. glutathione gamma-glutamylaminopeptidase, EC 2.3.2.2, 3.4.19.13
   L-Glutamate + Cys-Gly => H2O + GSH  (cytosol)

4. Thiosulfate:thiol sulfurtransferase, EC 2.8.1.3
   2 GSH + H2S2O3 <=> H+ + Sulfite + Oxidized glutathione + H2S  (cytosol)
   Genes: 1624__SBML_DOTTSBML_DOT__peg_._380 or 1624__SBML_DOTTSBML_DOT__peg_._911

Subsystem: Glutathione metabolism